Lysine biosynthesis in Clostridium cadaveris
Subsystem of 1529.18 (emmamglass/ProbioticsAndWomensHealth), a genome-scale metabolic model of Clostridium cadaveris. It holds 12 reactions and 32 genes.
The model file names no subsystems; reactions are grouped by the subsystem or pathway that their identifiers have in BiGG, VMH, KEGG or MetaCyc, so a group may be only a fragment of its pathway.
Identifiers like pmat:BBI11_05655 are KEGG genes, often of other species, which seem to stand in for this genome's matching genes.

1. N-Succinyl-LL-2,6-diaminoheptanedioate amidohydrolase (rxn01973_c), EC 3.5.1.18
   N-Succinyl-L-2,6-diaminopimelate + H2O <=> LL-2,6-Diaminopimelate + Succinate  (cytosol)
   Genes: pmat:BBI11_05655 or tli:Tlie_0019 or pio:PI20285_09155 or cale:FDN13_07015 or lacy:A4V08_35160 or ctet:BN906_02141 or spoa:EQM13_07430 or jeh:EJN90_09380

2. DAPE (rxn27789_c), EC 5.1.1.7
   LL-2,6-Diaminopimelate <=> meso-2,6-Diaminopimelate  (cytosol)
   Genes: cpat:CLPA_c18730

3. Udp-N-Acetylmuramoyl-L-Alanyl-D-Glutamate:(L)-Meso-2,6-Diaminoheptanedioate Gamma-Ligase (Adp-Forming) (rxn02011_c), EC 6.3.2.13
   meso-2,6-Diaminopimelate + UDP-N-acetylmuramoyl-L-alanyl-D-glutamate + ATP => UDP-N-acetylmuramoyl-L-alanyl-D-gamma-glutamyl-meso-2-6-diaminopimelate + ADP + Phosphate + H+  (cytosol)
   Genes: mrm:A7982_03229 or smur:BWP33_05770 or ccoh:SAMEA4530647_1402

4. UDP-N-acetylmuramoyl-L-alanyl-D-glutamyl-meso-2,6-diaminopimeloyl-D-alanyl-D-alanine synthetase (rxn13914_c), EC 6.3.2.10, 6.3.2.15
   Ala-Ala + UDP-N-acetylmuramoyl-L-alanyl-D-gamma-glutamyl-meso-2-6-diaminopimelate + ATP <=> UDP-N-acetylmuramoyl-L-alanyl-D-glutamyl-6-carboxy-L-lysyl-D-alanyl- D-alanine + ADP + Phosphate + H+  (cytosol)
   Genes: hmo:HM1_1592 or halk:CUU95_12670 or cno:NT01CX_1938 or mmc:Mmcs_4665 or slac:SKTS_14590 or dsf:UWK_01734

5. DAP-decarboxylase (rxn27788_c), EC 4.1.1.20
   H+ + meso-2,6-Diaminopimelate => L-Lysine + CO2  (cytosol)
   Genes: caer:CSV91_01285 or csh:Closa_2618 or cno:NT01CX_1352

6. meso-2,6-diaminoheptanedioate:NADP+ oxidoreductase (deaminating) (rxn01991_c), EC 1.4.1.16
   H2O + NADP + meso-2,6-Diaminopimelate <=> L-2-Amino-6-oxopimelate + NADPH + NH3 + H+  (cytosol)
   Genes: cbk:CLL_A3000

7. 2-Aminoadipic Aminotransferase (rxn17384_c), EC 2.6.1.39
   2-Oxoglutarate + L-2-Aminoadipate <=> 2-Oxoadipate + L-Glutamate  (cytosol)
   Genes: scd:Spica_0930 or bpro:PMF13cell1_04093 or pasa:BAOM_4979 or cck:Ccar_08480 or clb:Clo1100_2190 or cbt:CLH_0941 or has:Halsa_2304

8. Acetyl-L,L-diaminopimelate aminotransferase (rxn03086_c), EC 2.6.1.-
   N-acetyl-LL-2,6-diaminopimelate + 2-Oxoglutarate <=> L-2-Acetamido-6-oxopimelate + L-Glutamate  (cytosol)
   Genes: bco:Bcell_1956

9. N-Succinyl-L-2,6-Diaminoheptanedioate:2-Oxoglutarate Amino-Transferase (rxn03087_c), EC 2.6.1.17
   2-Oxoglutarate + N-Succinyl-L-2,6-diaminopimelate <=> L-Glutamate + N-Succinyl-L-2-amino-6-oxopimelate  (cytosol)

10. Succinyl-Coa:2,3,4,5-Tetrahydropyridine-2,6-Dicarboxylate N-Succinyltransferase (rxn03031_c), EC 2.3.1.117
   tetrahydrodipicolinate + H2O + Succinyl-CoA <=> N-Succinyl-L-2-amino-6-oxopimelate + CoA  (cytosol)
   Genes: cpe:CPE1909

11. (S)-2,3,4,5-tetrahydropyridine-2,6-dicarboxylate:NAD(P)+ oxidoreductase (rxn27816_c), EC 1.3.1.26
   NAD + tetrahydrodipicolinate <=> Dihydrodipicolinate + NADH + H+  (cytosol)
   Genes: cpat:CLPA_c16580

12. (S)-2,3,4,5-tetrahydropyridine-2,6-dicarboxylate:NAD(P)+ oxidoreductase (rxn27815_c), EC 1.3.1.26
   NADP + tetrahydrodipicolinate <=> NADPH + H+ + Dihydrodipicolinate  (cytosol)
   Genes: cpat:CLPA_c16580

Genes: pmat:BBI11_05655, tli:Tlie_0019, pio:PI20285_09155, cale:FDN13_07015, lacy:A4V08_35160, ctet:BN906_02141, spoa:EQM13_07430, jeh:EJN90_09380, scd:Spica_0930, bpro:PMF13cell1_04093, pasa:BAOM_4979, cck:Ccar_08480, clb:Clo1100_2190, cbt:CLH_0941, has:Halsa_2304, hmo:HM1_1592, halk:CUU95_12670, cno:NT01CX_1938, mmc:Mmcs_4665, slac:SKTS_14590, dsf:UWK_01734, mrm:A7982_03229, smur:BWP33_05770, ccoh:SAMEA4530647_1402, caer:CSV91_01285, csh:Closa_2618, cno:NT01CX_1352, cpe:CPE1909, bco:Bcell_1956, cbk:CLL_A3000, cpat:CLPA_c16580, cpat:CLPA_c18730